Cardiolipin Biosynthesis CL(i-14:0/18:0/18:2(9Z,11Z)/i-24:0) (PW326240)

Organism: Mus musculus
Category: Metabolic
Propagated by homology from PW241966

Summary
Cardiolipin (CL) is an important component of the inner mitochondrial membrane where it constitutes about 20% of the total lipid composition. It is essential for the optimal function of numerous enzymes that are involved in mitochondrial energy metabolism (Wikipedia). Cardiolipin biosynthesis occurs mainly in the mitochondria, but there also exists an alternative synthesis route for CDP-diacylglycerol that takes place in the endoplasmic reticulum. This second route may supplement this pathway. All membrane-localized enzymes are coloured dark green in the image. First, dihydroxyacetone phosphate (or glycerone phosphate) from glycolysis is used by the cytosolic enzyme glycerol-3-phosphate dehydrogenase [NAD(+)] to synthesize sn-glycerol 3-phosphate. Second, the mitochondrial outer membrane enzyme glycerol-3-phosphate acyltransferase esterifies an acyl-group to the sn-1 position of sn-glycerol 3-phosphate to form 1-acyl-sn-glycerol 3-phosphate (lysophosphatidic acid or LPA). Third, the enzyme 1-acyl-sn-glycerol-3-phosphate acyltransferase converts LPA into phosphatidic acid (PA or 1,2-diacyl-sn-glycerol 3-phosphate) by esterifying an acyl-group to the sn-2 position of the glycerol backbone. PA is then transferred to the inner mitochondrial membrane to continue cardiolipin synthesis. Fourth, magnesium-dependent phosphatidate cytidylyltransferase catalyzes the conversion of PA into CDP-diacylglycerol. Fifth, CDP-diacylglycerol--glycerol-3-phosphate 3-phosphatidyltransferase synthesizes phosphatidylglycerophosphate (PGP). Sixth, phosphatidylglycerophosphatase and protein-tyrosine phosphatase dephosphorylates PGP to form phosphatidylglycerol (PG). Last, cardiolipin synthase catalyzes the synthesis of cardiolipin by transferring a phosphatidyl group from a second CDP-diacylglycerol to PG. It requires a divalent metal cation cofactor.

Reactions among these elements
1. Dihydroxyacetone phosphate + NADH => Glycerol 3-phosphate + NAD; catalyst: Glycerol-3-phosphate dehydrogenase [NAD(+)], cytoplasmic (Gpd1)
2. Isotetradecanoyl-CoA + Glycerol 3-phosphate => Coenzyme A + LysoPA(i-14:0/0:0); catalyst: Glycerol-3-phosphate acyltransferase

Proteins
Glycerol-3-phosphate dehydrogenase [NAD(+)], cytoplasmic (Gpd1, P13707); Glycerol-3-phosphate dehydrogenase [NAD(+)], cytoplasmic (Gpd1, Q5DTS5); 1-Acyl-sn-glycerol-3-phosphate acyltransferase epsilon (Agpat5, Q9D1E8); 1-acyl-sn-glycerol-3-phosphate acyltransferase epsilon (Agpat5, Q8CGN6); Phosphatidate cytidylyltransferase 2 (Cds2, Q99L43); Phosphatidate cytidylyltransferase 2 (Cds2, Q6NSU1); CDP-diacylglycerol--glycerol-3-phosphate 3-phosphatidyltransferase, mitochondrial (Pgs1, Q8BHF7); CDP-diacylglycerol--glycerol-3-phosphate 3-phosphatidyltransferase, mitochondrial (Pgs1, Q8R4R7); Phosphatidylglycerophosphatase and protein-tyrosine phosphatase 1 (Ptpmt1, Q66GT5); Phosphatidylglycerophosphatase and protein-tyrosine phosphatase 1 (Ptpmt1, Q9D622); Glycerol-3-phosphate acyltransferase; Cardiolipin synthase

Genes in the diagram
Gpam, Crls1

Metabolites
CDP-DG(18:2(9Z,11Z)/i-24:0); Coenzyme A; Cytidine monophosphate; Cytidine triphosphate; Dihydroxyacetone phosphate; Glycerol 3-phosphate; Hydrogen Ion; Isotetradecanoyl-CoA; LysoPA(i-14:0/0:0); NAD; NADH; PG(16:0/16:0); Phosphate; Pyrophosphate; Stearoyl-CoA; Water